Cardiolipin Biosynthesis CL(18:2(9Z,12Z)/22:6(4Z,7Z,10Z,13Z,16Z,19Z)/14:0/18:1(9Z)) (SMP0255725)

Organism: Homo sapiens
Category: Metabolite Pathway / Metabolic

Description:
Cardiolipin (CL) is an important component of the inner mitochondrial membrane where it constitutes about 20% of the total lipid composition. It is essential for the optimal function of numerous enzymes that are involved in mitochondrial energy metabolism (Wikipedia). Cardiolipin biosynthesis occurs mainly in the mitochondria, but there also exists an alternative synthesis route for CDP-diacylglycerol that takes place in the endoplasmic reticulum. This second route may supplement this pathway. All membrane-localized enzymes are coloured dark green in the image. First, dihydroxyacetone phosphate (or glycerone phosphate) from glycolysis is used by the cytosolic enzyme glycerol-3-phosphate dehydrogenase [NAD(+)] to synthesize sn-glycerol 3-phosphate. Second, the mitochondrial outer membrane enzyme glycerol-3-phosphate acyltransferase esterifies an acyl-group to the sn-1 position of sn-glycerol 3-phosphate to form 1-acyl-sn-glycerol 3-phosphate (lysophosphatidic acid or LPA). Third, the enzyme 1-acyl-sn-glycerol-3-phosphate acyltransferase converts LPA into phosphatidic acid (PA or 1,2-diacyl-sn-glycerol 3-phosphate) by esterifying an acyl-group to the sn-2 position of the glycerol backbone. PA is then transferred to the inner mitochondrial membrane to continue cardiolipin synthesis. Fourth, magnesium-dependent phosphatidate cytidylyltransferase catalyzes the conversion of PA into CDP-diacylglycerol. Fifth, CDP-diacylglycerol--glycerol-3-phosphate 3-phosphatidyltransferase synthesizes phosphatidylglycerophosphate (PGP). Sixth, phosphatidylglycerophosphatase and protein-tyrosine phosphatase dephosphorylates PGP to form phosphatidylglycerol (PG). Last, cardiolipin synthase catalyzes the synthesis of cardiolipin by transferring a phosphatidyl group from a second CDP-diacylglycerol to PG. It requires a divalent metal cation cofactor.

Reactions among these elements:
1. Dihydroxyacetone phosphate + NADH => Glycerol 3-phosphate + NAD; catalysed by Glycerol-3-phosphate dehydrogenase [NAD(+)], cytoplasmic (GPD1)
2. Linoleoyl-CoA + Glycerol 3-phosphate => Coenzyme A + LysoPA(18:2(9Z,12Z)/0:0); catalysed by Glycerol-3-phosphate acyltransferase (GPAM), glycerol-3-phosphate acyltransferase
3. LysoPA(18:2(9Z,12Z)/0:0) + Docosahexaenoyl-CoA => PA(18:2(9Z,12Z)/22:6(4Z,7Z,10Z,13Z,16Z,19Z)) + Coenzyme A; catalysed by 1-Acyl-sn-glycerol-3-phosphate acyltransferase epsilon (AGPAT5)
4. Cytidine triphosphate + PA(18:2(9Z,12Z)/22:6(4Z,7Z,10Z,13Z,16Z,19Z)) => Pyrophosphate + CDP-DG(18:2(9Z,12Z)/22:6(4Z,7Z,10Z,13Z,16Z,19Z)); catalysed by Phosphatidate cytidylyltransferase 2 (CDS2)
5. CDP-DG(18:2(9Z,12Z)/22:6(4Z,7Z,10Z,13Z,16Z,19Z)) + Glycerol 3-phosphate => PGP(18:2(9Z,12Z)/22:6(4Z,7Z,10Z,13Z,16Z,19Z)) + Cytidine monophosphate; catalysed by CDP-diacylglycerol--glycerol-3-phosphate 3-phosphatidyltransferase, mitochondrial (PGS1)

Proteins:
Glycerol-3-phosphate dehydrogenase [NAD(+)], cytoplasmic (GPD1, P21695); 1-Acyl-sn-glycerol-3-phosphate acyltransferase epsilon (AGPAT5, Q9NUQ2); Phosphatidate cytidylyltransferase 2 (CDS2, O95674); CDP-diacylglycerol--glycerol-3-phosphate 3-phosphatidyltransferase, mitochondrial (PGS1, Q32NB8); Phosphatidylglycerophosphatase and protein-tyrosine phosphatase 1 (PTPMT1, Q8WUK0); Cardiolipin synthase (CRLS1, Q9UJA2); Glycerol-3-phosphate acyltransferase

Genes in the diagram:
GPAM

Metabolites:
CDP-DG(14:0/18:1(9Z)); CDP-DG(18:2(9Z,12Z)/22:6(4Z,7Z,10Z,13Z,16Z,19Z)); Coenzyme A; Cytidine monophosphate; Cytidine triphosphate; Dihydroxyacetone phosphate; Docosahexaenoyl-CoA; Glycerol 3-phosphate; Hydrogen Ion; Linoleoyl-CoA; LysoPA(18:2(9Z,12Z)/0:0); NAD; NADH; PA(18:2(9Z,12Z)/22:6(4Z,7Z,10Z,13Z,16Z,19Z)); PG(16:0/16:0); PGP(18:2(9Z,12Z)/22:6(4Z,7Z,10Z,13Z,16Z,19Z)); Phosphate; Pyrophosphate; Water

References:
PMID 16678169, PMID 21173190, PMID 22409430, PMID 18238778, PMID 24549054, PMID 7772607, PMID 14702039, PMID 17974005